Cardiolipin Biosynthesis CL(18:2(9Z,12Z)/18:2(9Z,12Z)/20:3(11Z,14Z,17Z)/20:2(11Z,14Z)) (SMP0657627)

Organism: Rattus norvegicus
Category: Metabolite Pathway / Metabolic
Propagated by homology from S

Summary
Cardiolipin (CL) is an important component of the inner mitochondrial membrane where it constitutes about 20% of the total lipid composition. It is essential for the optimal function of numerous enzymes that are involved in mitochondrial energy metabolism (Wikipedia). Cardiolipin biosynthesis occurs mainly in the mitochondria, but there also exists an alternative synthesis route for CDP-diacylglycerol that takes place in the endoplasmic reticulum. This second route may supplement this pathway. All membrane-localized enzymes are coloured dark green in the image. First, dihydroxyacetone phosphate (or glycerone phosphate) from glycolysis is used by the cytosolic enzyme glycerol-3-phosphate dehydrogenase [NAD(+)] to synthesize sn-glycerol 3-phosphate. Second, the mitochondrial outer membrane enzyme glycerol-3-phosphate acyltransferase esterifies an acyl-group to the sn-1 position of sn-glycerol 3-phosphate to form 1-acyl-sn-glycerol 3-phosphate (lysophosphatidic acid or LPA). Third, the enzyme 1-acyl-sn-glycerol-3-phosphate acyltransferase converts LPA into phosphatidic acid (PA or 1,2-diacyl-sn-glycerol 3-phosphate) by esterifying an acyl-group to the sn-2 position of the glycerol backbone. PA is then transferred to the inner mitochondrial membrane to continue cardiolipin synthesis. Fourth, magnesium-dependent phosphatidate cytidylyltransferase catalyzes the conversion of PA into CDP-diacylglycerol. Fifth, CDP-diacylglycerol--glycerol-3-phosphate 3-phosphatidyltransferase synthesizes phosphatidylglycerophosphate (PGP). Sixth, phosphatidylglycerophosphatase and protein-tyrosine phosphatase dephosphorylates PGP to form phosphatidylglycerol (PG). Last, cardiolipin synthase catalyzes the synthesis of cardiolipin by transferring a phosphatidyl group from a second CDP-diacylglycerol to PG. It requires a divalent metal cation cofactor.

References
PMID 15057822, PMID 22673903, PMID 15489334, PMID 15632090